Valine, leucine and isoleucine degradation in Isoptericola variabilis 225
Subsystem of KBase model GCF_000215105.1, a genome-scale metabolic model of Isoptericola variabilis 225. It holds 13 reactions and 9 genes.
The model file names no subsystems; reactions are grouped by the subsystem or pathway that their identifiers have in BiGG, VMH, KEGG or MetaCyc, so a group may be only a fragment of its pathway.

1. (2S,3S)-3-hydroxy-2-methylbutanoyl-CoA:NAD+ oxidoreductase (rxn02933_c0), EC 1.1.1.178, 1.1.1.35
   NAD + 2-methyl-3-hydroxy-butyryl-CoA ⇌ NADH + H+ + 2-Methylacetoacetyl-CoA  (cytosol)
   Genes: ISOVA_RS08875
   KEGG R04203

2. acetyl-CoA:propanoyl-CoA 2-C-acetyltransferase (rxn00676_c0), EC 2.3.1.16, 2.3.1.9
   Acetyl-CoA + Propionyl-CoA ⇌ CoA + 2-Methylacetoacetyl-CoA  (cytosol)
   Genes: ISOVA_RS01670 and ISOVA_RS04485 and ISOVA_RS08870
   KEGG R00927

3. 2-methylpropanoyl-CoA:enzyme N6-(dihydrolipoyl)lysine S-(2-methylpropanoyl)transferase (rxn01925_c0), EC 2.3.1.168
   Dihydrolipoamide + Isobutyryl-CoA ⇌ CoA + S-(2-Methylpropionyl)-dihydrolipoamide  (cytosol)
   Genes: ISOVA_RS09335
   KEGG R02662

4. L-Isoleucine:2-oxoglutarate aminotransferase (rxn01575_c0), EC 2.6.1.42
   2-Oxoglutarate + L-Isoleucine ⇌ L-Glutamate + 3MOP  (cytosol)
   Genes: ISOVA_RS10945
   KEGG R02199

5. L-Valine:2-oxoglutarate aminotransferase (rxn00903_c0), EC 2.6.1.42, 2.6.1.6
   2-Oxoglutarate + L-Valine ⇌ L-Glutamate + 3-Methyl-2-oxobutanoate  (cytosol)
   Genes: ISOVA_RS10945
   KEGG R01214

6. L-Leucine:2-oxoglutarate aminotransferase (rxn00806_c0), EC 2.6.1.42, 2.6.1.6, 2.6.1.67
   2-Oxoglutarate + L-Leucine ⇌ L-Glutamate + 4MOP  (cytosol)
   Genes: ISOVA_RS10945
   KEGG R01090

7. (S)-3-Hydroxyisobutyryl-CoA hydro-lyase (rxn02949_c0), EC 4.2.1.17
   H2O + Methacrylyl-CoA ⇌ (S)-3-Hydroxyisobutyryl-CoA  (cytosol)
   Genes: ISOVA_RS08875
   KEGG R04224

8. (2S,3S)-3-Hydroxy-2-methylbutanoyl-CoA hydro-liase (rxn02934_c0), EC 4.2.1.17
   2-methyl-3-hydroxy-butyryl-CoA ⇌ H2O + Tiglyl-CoA  (cytosol)
   Genes: ISOVA_RS08875
   KEGG R04204

9. 3-Methylbutanoyl-CoA:(acceptor) 2,3-oxidoreductase (rxn02866_c0), EC 1.3.8.4, 1.3.99.10, 1.3.99.3
   FADH2 + Dimethylacryloyl-CoA → FAD + H+ + Isovaleryl-CoA  (cytosol)
   Genes: ISOVA_RS02625
   KEGG R04095

10. 3-methylbutanoyl-CoA:enzyme N6-(dihydrolipoyl)lysine S-(3-methylbutanoyl)transferase (rxn06586_c0), EC 2.3.1.168
   Dihydrolipoamide + Isovaleryl-CoA ⇌ CoA + S-(3-Methylbutanoyl)-dihydrolipoamide-E  (cytosol)
   Genes: ISOVA_RS09335
   KEGG R04097

11. 3-Methylcrotonoyl-CoA:carbon-dioxide ligase (ADP-forming) (rxn02889_c0), EC 6.4.1.4
   ATP + H2CO3 + Dimethylacryloyl-CoA ⇌ ADP + Phosphate + H+ + 3-Methylglutaconyl-CoA  (cytosol)
   Genes: ISOVA_RS02620 or ISOVA_RS02615
   KEGG R04138

12. (S)-2-methylbutanoyl-CoA:enzyme N6-(dihydrolipoyl)lysine S-(2-methylbutanoyl)transferase (rxn06335_c0), EC 2.3.1.168
   Dihydrolipoamide + 2-Methylbutyryl-CoA ⇌ CoA + S-(2-Methylbutanoyl)-dihydrolipoamide-E  (cytosol)
   Genes: ISOVA_RS09335
   KEGG R03174

13. (S)-3-Hydroxy-3-methylglutaryl-CoA hydro-lyase (trans-3-methylglutaconyl-CoA-forming) (rxn01504_c0), EC 4.2.1.18
   HMG-CoA → H2O + 3-Methylglutaconyl-CoA  (cytosol)
   KEGG R02085